One subsystem of AGORA2 Blautia nov ERR2230130, a genome-scale metabolic model of Blautia nov ERR2230130, version 2.01: 4 reactions and 5 genes.

1. Oxaloacetate Decarboxylase, EC 1.1.1.38, 1.1.1.40, 4.1.1.-, 4.1.1.3
   H+ + Oxaloacetate -> CO2 + Pyruvate  (cytosol)
   Genes: ERR2230130.contigs.RAST.CDS.877 or ERR2230130.contigs.RAST.CDS.876

2. ATP:(R)-Glycerate 3-Phosphotransferase Ec:2.7.1.31
   ATP + D-glycerate -> 3-Phospho-D-glycerate + ADP + H+  (cytosol)
   Genes: ERR2230130.contigs.RAST.CDS.2890 or ERR2230130.contigs.RAST.CDS.1247

3. Isocitrate:NADP+ Oxidoreductase (Decarboxylating) Ec:1.1.1.42
   Isocitrate + NADP+ <-> oxalatosuccinate(3-) + H+ + NADPH  (cytosol)
   Genes: ERR2230130.contigs.RAST.CDS.2678

4. Oxalosuccinate:NADP+ Oxidoreductase (Decarboxylating) Ec:1.1.1.42
   oxalatosuccinate(3-) + H+ -> 2-Oxoglutarate + CO2  (cytosol)
   Genes: ERR2230130.contigs.RAST.CDS.2678

Genes: ERR2230130.contigs.RAST.CDS.877, ERR2230130.contigs.RAST.CDS.876, ERR2230130.contigs.RAST.CDS.2678, ERR2230130.contigs.RAST.CDS.2890, ERR2230130.contigs.RAST.CDS.1247

Subsystem: Unassigned